Pathway: Lipopolysaccharide biosynthesis - Ruegeria sp. YS9
KEGG pathway ruy00540
Organism: Ruegeria sp. YS9 (Prokaryotes > Bacteria > Alphaproteobacteria > Ruegeria)
Genes are placed on KEGG's reference pathway by orthology. The organism may not use every step.
Only part of this genome's gene assignments is listed here.
Class: Metabolism > Glycan biosynthesis and metabolism

[KDO2-lipid A biosynthesis, Raetz pathway, LpxL-LpxM type (module M00060, partly present)]
1) UDP-N-acetyl-alpha-D-glucosamine => UDP-3-O-(3-hydroxytetradecanoyl)-N-acetylglucosamine. (3R)-3-Hydroxytetradecanoyl-[acyl-carrier protein] + UDP-N-acetyl-alpha-D-glucosamine <=> Acyl-carrier protein + UDP-3-O-(3-hydroxytetradecanoyl)-N-acetylglucosamine (R04567, EC 2.3.1.129). Catalysed by UDP-N-acetylglucosamine acyltransferase: lpxA (NOR97_07270).
2) UDP-3-O-(3-hydroxytetradecanoyl)-N-acetylglucosamine => UDP-3-O-(3-hydroxytetradecanoyl)-D-glucosamine. UDP-3-O-(3-hydroxytetradecanoyl)-N-acetylglucosamine + H2O <=> UDP-3-O-(3-hydroxytetradecanoyl)-D-glucosamine + Acetate (R04587, EC 3.5.1.108). Catalysed by UDP-3-O-[3-hydroxymyristoyl] N-acetylglucosamine deacetylase: lpxC (NOR97_10655).
3) UDP-3-O-(3-hydroxytetradecanoyl)-D-glucosamine => UDP-2,3-bis(3-hydroxytetradecanoyl)glucosamine. UDP-3-O-(3-hydroxytetradecanoyl)-D-glucosamine + (3R)-3-Hydroxytetradecanoyl-[acyl-carrier protein] <=> UDP-2,3-bis(3-hydroxytetradecanoyl)glucosamine + Acyl-carrier protein (R04550, EC 2.3.1.191). Catalysed by UDP-3-O-[3-hydroxymyristoyl] glucosamine N-acyltransferase: lpxD (NOR97_07680).
4) UDP-2,3-bis(3-hydroxytetradecanoyl)glucosamine => Lipid X. UDP-2,3-bis(3-hydroxytetradecanoyl)glucosamine + H2O <=> UMP + Lipid X (R04549, EC 3.6.1.54). Catalysed by UDP-2,3-diacylglucosamine hydrolase: lpxI (NOR97_07275).
5) UDP-2,3-bis(3-hydroxytetradecanoyl)glucosamine + Lipid X => Lipid A disaccharide. UDP-2,3-bis(3-hydroxytetradecanoyl)glucosamine + Lipid X <=> UDP + Lipid A disaccharide (R04606, EC 2.4.1.182). Catalysed by lipid-A-disaccharide synthase: lpxB (NOR97_07280).
6) Lipid A disaccharide => 2,3,2'3'-Tetrakis(3-hydroxytetradecanoyl)-D-glucosaminyl-1,6-beta-D-glucosamine 1,4'-bisphosphate. ATP + Lipid A disaccharide <=> ADP + 2,3,2'3'-Tetrakis(3-hydroxytetradecanoyl)-D-glucosaminyl-1,6-beta-D-glucosamine 1,4'-bisphosphate (R04657, EC 2.7.1.130). Catalysed by tetraacyldisaccharide 4'-kinase: lpxK (NOR97_13625).
7) 2,3,2'3'-Tetrakis(3-hydroxytetradecanoyl)-D-glucosaminyl-1,6-beta-D-glucosamine 1,4'-bisphosphate => 3-Deoxy-D-manno-octulosonyl-lipid IV(A). Reaction R04658.
8) 3-Deoxy-D-manno-octulosonyl-lipid IV(A) => KDO2-lipid IVA. Reaction R05074.
9) KDO2-lipid IVA => Lauroyl-KDO2-lipid IV(A). Reaction R05146.
10) Lauroyl-KDO2-lipid IV(A) => KDO2-lipid A. Reaction R05075.

[Further reactions]
  Lipid IVB => Deacyl-lipid IVB. Lipid IVB + H2O <=> Deacyl-lipid IVB + (R)-3-Hydroxymyristic acid (R12198, EC 3.1.1.-). Catalysed by lipid A 3-O-deacylase: NOR97_03190.
  2,3,2'3'-Tetrakis(3-hydroxytetradecanoyl)-D-glucosaminyl-1,6-beta-D-glucosamine 1,4'-bisphosphate => Deacyl-lipid IVA. 2,3,2'3'-Tetrakis(3-hydroxytetradecanoyl)-D-glucosaminyl-1,6-beta-D-glucosamine 1,4'-bisphosphate + H2O <=> Deacyl-lipid IVA + (R)-3-Hydroxymyristic acid (R12199, EC 3.1.1.-). Catalysed by lipid A 3-O-deacylase: NOR97_03190.
